One subsystem of Lactobacillus backii strain TMW 1.1992 (Tjmoutinho/Lactobacillus), a genome-scale metabolic model of Loigolactobacillus backii: 14 reactions and 15 genes.
The model file names no subsystems; reactions are grouped by the subsystem or pathway that their identifiers have in BiGG, VMH, KEGG or MetaCyc, so a group may be only a fragment of its pathway.

reaction | equation | compartment | EC | gene rule | PMID
5-Amino-2-oxopentanoate:2-oxoglutarate aminotransferase | 2-Oxoglutarate + L-histidinol-phosphate ⇌ L-Glutamate + imidazole acetol-phosphate | cytosol | 2.6.1.9 | 375175_._22_._peg_._2327 | -
N-Formimino-L-glutamate formiminohydrolase | L-Glutamate + Formamide → H2O + N-Formimino-L-glutamate | cytosol | 3.5.3.8 | 375175_._22_._peg_._2202 | -
5-Formiminotetrahydrofolate:L-glutamate N-formiminotransferase | L-Glutamate + 5-Formiminotetrahydrofolate ⇌ Tetrahydrofolate + N-Formimino-L-glutamate | cytosol | 2.1.2.5 | 375175_._22_._peg_._1168 | -
1-(5-phospho-D-ribosyl)-ATP:diphosphate phospho-alpha-D-ribosyl-transferase | ATP + PRPP → PPi + H+ + Phosphoribosyl-ATP | cytosol | 2.4.2.17 | 375175_._22_._peg_._2318 | -
Phosphoribosyl-ATP pyrophosphohydrolase | H2O + Phosphoribosyl-ATP → PPi + 2 H+ + Phosphoribosyl-AMP | cytosol | 3.6.1.31 | (375175_._22_._peg_._2325 or 375175_._22_._peg_._2326) and 375175_._22_._peg_._2325 | -
1-(5-phospho-D-ribosyl)-AMP 1,6-hydrolase | H2O + Phosphoribosyl-AMP ⇌ phosphoribosylformiminoaicar-phosphate | cytosol | 3.5.4.19 | (375175_._22_._peg_._2325 or 375175_._22_._peg_._2326) and 375175_._22_._peg_._2325 | -
N-(5'-Phospho-D-ribosylformimino)-5-amino-1- (5''-phospho-D-ribosyl)-4-imidazolecarboxamide ketol-isomerase | H+ + phosphoribosylformiminoaicar-phosphate ⇌ phosphoribulosylformimino-AICAR-phosphate | cytosol | 5.3.1.16 | 375175_._22_._peg_._2323 | -
Imidazole-glycerol-3-phosphate synthase | L-Glutamine + phosphoribulosylformimino-AICAR-phosphate → L-Glutamate + 2 H+ + D-erythro-imidazol-glycerol-phosphate + AICAR | cytosol | 2.4.2.-, 4.1.3.-, 4.3.2.10 | 375175_._22_._peg_._2324 | -
D-erythro-1-(Imidazol-4-yl)glycerol 3-phosphate hydro-lyase | D-erythro-imidazol-glycerol-phosphate → H2O + imidazole acetol-phosphate | cytosol | 4.2.1.19 | 375175_._22_._peg_._2321 or 375175_._22_._peg_._2027 | -
L-Histidinol-phosphate phosphohydrolase | H2O + L-histidinol-phosphate → Phosphate + L-Histidinol | cytosol | 3.1.3.15 | 375175_._22_._peg_._2317 | -
L-Histidinol:NAD+ oxidoreductase | NAD + L-Histidinol ⇌ NADH + H+ + L-Histidinal | cytosol | 1.1.1.23 | 375175_._22_._peg_._2320 or 375175_._22_._peg_._2320 | -
L-Histidinal:NAD+ oxidoreductase | H2O + NAD + L-Histidinal → NADH + 2 H+ + L-Histidine | cytosol | 1.1.1.23 | 375175_._22_._peg_._2320 or 375175_._22_._peg_._2320 | -
beta-Alanyl-N(pai)-methyl-L-histidine hydrolase | H2O + Anserine ⇌ beta-Alanine + 1-Methylhistidine | cytosol | 3.4.13.20, 3.4.13.5 | 375175_._22_._peg_._1335 | -
N-Formyl-L-aspartate amidohydrolase | H2O + N-Formyl-L-aspartate ⇌ L-Aspartate + Formate | cytosol | 3.5.1.15, 3.5.1.8 | 375175_._22_._peg_._1580 or 375175_._22_._peg_._1581 | -

Subsystem: Histidine metabolism